One subsystem of KBase model GCF_002222635.1, a genome-scale metabolic model of Pseudosulfitobacter pseudonitzschiae: 7 reactions and 6 genes.
The model file names no subsystems; reactions are grouped by the subsystem or pathway that their identifiers have in BiGG, VMH, KEGG or MetaCyc, so a group may be only a fragment of its pathway.

reaction | equation | compartment | EC | gene rule | PMID
Undecaprenyl-diphosphate phosphohydrolase | H2O + Bactoprenyl diphosphate → Phosphate + 2 H+ + Undecaprenylphosphate | cytosol | 3.6.1.27 | SULPSESMR1_RS15175 | -
UDPMurAc(oyl-L-Ala-D-gamma-Glu-L-Lys-D-Ala-D-Ala):undecaprenyl-phosphate phospho-N-acetylmuramoyl-pentapeptide-transferase | Undecaprenylphosphate + UDPMurAc(oyl-L-Ala-D-gamma-Glu-L-Lys-D-Ala-D-Ala) ⇌ UMP + MurAc(oyl-L-Ala-D-gamma-Glu-L-Lys-D-Ala-D-Ala)-diphospho- undecaprenol | cytosol | 2.7.8.13 | SULPSESMR1_RS09625 | -
UDP-N-acetylmuramoyl-L-alanyl-gamma-D-glutamyl-meso-2,6-diaminopimeloyl-D-alanyl-D-alanine:undecaprenyl-phosphate phospho-N-acetylmuramoyl-pentapeptide-transferase | Undecaprenylphosphate + UDP-N-acetylmuramoyl-L-alanyl-D-glutamyl-6-carboxy-L-lysyl-D-alanyl- D-alanine ⇌ UMP + Undecaprenyl-diphospho-N-acetylmuramoyl-L-alanyl-D-glutamyl-meso-2-6-diaminopimeloyl-D-alanyl-D-alanine | cytosol | 2.7.8.13 | SULPSESMR1_RS09625 | -
UDP-N-acetyl-D-glucosamine:undecaprenyl-diphospho-N-acetylmuramoyl-L-alanyl-gamma-D-glutamyl-meso-2,6-diaminopimeloyl-D-alanyl-D-alanine 4-beta-N-acetylglucosaminlytransferase | UDP-N-acetylglucosamine + Undecaprenyl-diphospho-N-acetylmuramoyl-L-alanyl-D-glutamyl-meso-2-6-diaminopimeloyl-D-alanyl-D-alanine ⇌ UDP + Undecaprenyl-diphospho-N-acetylmuramoyl--N-acetylglucosamine-L-ala-D-glu-meso-2-6-diaminopimeloyl-D-ala-D-ala | cytosol | 2.4.1.227 | SULPSESMR1_RS09600 | -
Undecaprenyl-diphospho-N-acetylmuramoyl-(N-acetylglucosamine)- | ATP + NH3 + Undecaprenyl-diphospho-N-acetylmuramoyl--N-acetylglucosamine-L-ala-D-glu-meso-2-6-diaminopimeloyl-D-ala-D-ala → ADP + Phosphate + H+ + Undecaprenyl-diphospho-N-acetylmuramoyl-(N-acetylglucosamine)-L-alanyl-D-glutaminyl-meso-2,6-diaminopimeloyl-D-alanyl-D-alanine | cytosol | 6.3.1.2 | SULPSESMR1_RS21405 and SULPSESMR1_RS05275 and SULPSESMR1_RS19745 | -
UDP-N-acetyl-D-glucosamine:N-acetyl-alpha-D-muramyl(oyl-L-Ala-gamma-D-Glu-L-Lys-D-Ala-D-Ala)-diphosphoundecaprenol 4-beta-N-acetylglucosaminlytransferase | UDP-N-acetylglucosamine + MurAc(oyl-L-Ala-D-gamma-Glu-L-Lys-D-Ala-D-Ala)-diphospho- undecaprenol ⇌ UDP + Undecaprenyl-diphospho-N-acetylmuramoyl-(N-acetylglucosamine)-L-alanyl-gamma-D-glutamyl-L-lysyl-D-alanyl-D-alanine | cytosol | 2.4.1.227 | SULPSESMR1_RS09600 | -
Undecaprenyl-diphospho-N-acetylmuramoyl-(N-acetylglucosamine)-L-alanyl-gamma-D-glutamyl-L-lysyl-D-alanyl-D-alanine:ammonia ligase (ADP-forming) | ATP + NH3 + Undecaprenyl-diphospho-N-acetylmuramoyl-(N-acetylglucosamine)-L-alanyl-gamma-D-glutamyl-L-lysyl-D-alanyl-D-alanine → ADP + Phosphate + H+ + Undecaprenyl-diphospho-N-acetylmuramoyl-(N-acetylglucosamine)-L-alanyl-D-isoglutaminyl-L-lysyl-D-alanyl-D-alanine | cytosol | 6.3.5.- | SULPSESMR1_RS21405 and SULPSESMR1_RS05275 and SULPSESMR1_RS19745 | -

Subsystem: Peptidoglycan biosynthesis